Transport reactions in Homo sapiens (part 9 of 21)
Subsystem of blankName (saracardoso/Metabolic_Models), a genome-scale metabolic model of Homo sapiens. It holds 4034 reactions and 586 genes.

1308. Glutamate Intake by System Asct-1 Transporter
   glutamate [extracellular] + Na+ [extracellular] + proline [cytosol] → glutamate [cytosol] + Na+ [cytosol] + proline [extracellular]
   Genes: SLC1A4
   Evidence: PMID 14502423, 11824937 Closed in the default model.

1309. MAR05122
   glutamate [cytosol] + H+ [cytosol] → glutamate [mitochondria] + H+ [mitochondria]
   Genes: SLC25A22 or SLC25A18
   Evidence: PMID 14598172, 8132483

1310. MAR08888
   glutamate [cytosol] → glutamate [endoplasmic reticulum] Closed in the default model.

1311. Orotate-Glutamate Antiport, EC 3.1.1.31
   glutamate [cytosol] + orotate [extracellular] ⇌ glutamate [extracellular] + orotate [cytosol]
   Genes: SLC22A7

1312. Glutamate Transport by B0At3
   chloride [extracellular] + glutamate [extracellular] + Na+ [extracellular] → chloride [cytosol] + glutamate [cytosol] + Na+ [cytosol]
   Genes: CLTRN and SLC6A18 Closed in the default model.

1313. MAR04875
   orotate [cytosol] → orotate [extracellular]
   Evidence: PMID 7419607 Closed in the default model.

1314. Orotate Transporter
   H+ [extracellular] + orotate [extracellular] → H+ [cytosol] + orotate [cytosol]
   Evidence: PMID 21749716 Closed in the default model.

1315. MAR09617
   chloride [extracellular] + Na+ [extracellular] + proline [extracellular] → chloride [cytosol] + Na+ [cytosol] + proline [cytosol]
   Genes: SLC6A7 Closed in the default model.

1316. Transport of L-Proline by the Apical Imino Amino Acid Transporters
   chloride [extracellular] + 2 Na+ [extracellular] + proline [extracellular] → chloride [cytosol] + 2 Na+ [cytosol] + proline [cytosol]
   Genes: CLTRN and SLC6A20
   Evidence: PMID 19657969, 15632147, 18195088, 18400692 Closed in the default model.

1317. MAR05951
   ornithine [extracellular] + valine [cytosol] → ornithine [cytosol] + valine [extracellular]
   Genes: SLC7A9 and SLC7A6 and SLC3A1
   Evidence: PMID 14770309, 14770310 Closed in the default model.

1318. MAR05314
   Na+ [extracellular] + valine [extracellular] → Na+ [cytosol] + valine [cytosol]
   Genes: SLC6A15 or SLC6A19 or SLC6A14
   Evidence: PMID 12930836, 17322374 Closed in the default model.

1319. MAR05089
   valine [cytosol] → valine [extracellular]
   Genes: (SLC7A8 and SLC3A2) or SLC7A2 or SLC7A5 or SLC36A1 or SLC7A1 or SLC43A1 or SLC7A7 or SLC7A3 or SLC43A2
   Evidence: PMID 12930836, 16288981, 911815, 10049700, 10574970, 11389679, 11557028, 11564694, 12824232, 14574404 Closed in the default model.

1320. MAR05529
   tryptophan [cytosol] + valine [extracellular] → tryptophan [extracellular] + valine [cytosol]
   Genes: SLC7A5 or ABCA1
   Evidence: PMID 14770309, 14770310 Closed in the default model.

1321. MAR05317
   Na+ [extracellular] + tryptophan [extracellular] → Na+ [cytosol] + tryptophan [cytosol]
   Genes: SLC6A19 or SLC6A14 Closed in the default model.

1322. MAR05080
   tryptophan [cytosol] → tryptophan [extracellular]
   Genes: (SLC7A8 and SLC3A2) or SLC7A2 or SLC7A5 or SLC16A10 or SLC36A1 or SLC7A1 or SLC43A1 or SLC7A7 or SLC7A3 or SLC43A2
   Evidence: PMID 12930836, 16288981, 911815, 10049700, 10574970, 11389679, 11557028, 11564694, 12824232, 14574404 Closed in the default model.

1323. MAR05524
   tryptophan [cytosol] + tyrosine [extracellular] ⇌ tryptophan [extracellular] + tyrosine [cytosol]
   Genes: SLC7A5
   Evidence: PMID 14770309, 14770310

1324. MAR05668
   Na+ [extracellular] + tryptophan [extracellular] + tyrosine [cytosol] → Na+ [cytosol] + tryptophan [cytosol] + tyrosine [extracellular]
   Genes: SLC7A6 or SLC7A5
   Evidence: PMID 14770309, 14770310 Closed in the default model.

1325. MAR05697
   Na+ [extracellular] + tryptophan [cytosol] + tyrosine [extracellular] → Na+ [cytosol] + tryptophan [extracellular] + tyrosine [cytosol]
   Genes: SLC7A6
   Evidence: PMID 14770309, 14770310 Closed in the default model.

1326. MAR05673
   Na+ [extracellular] + tryptophan [extracellular] + valine [cytosol] → Na+ [cytosol] + tryptophan [cytosol] + valine [extracellular]
   Genes: SLC7A6 or SLC7A5
   Evidence: PMID 14770309, 14770310 Closed in the default model.

1327. MAR05772
   Na+ [extracellular] + tryptophan [cytosol] + valine [extracellular] → Na+ [cytosol] + tryptophan [extracellular] + valine [cytosol]
   Genes: SLC7A6
   Evidence: PMID 14770309, 14770310 Closed in the default model.

1328. Transport of L-Tryptophan by Atb0 Transporter
   chloride [extracellular] + 2 Na+ [extracellular] + tryptophan [extracellular] → chloride [cytosol] + 2 Na+ [cytosol] + tryptophan [cytosol]
   Genes: SLC6A14
   Evidence: PMID 18195088 Closed in the default model.

1329. Transport of 3-Hydroxy-L-Kynurenine
   tryptophan [cytosol] + 3-hydroxy-L-kynurenine [extracellular] ⇌ 3-hydroxy-L-kynurenine [cytosol] + tryptophan [extracellular]
   Genes: SLC7A5

1330. Tyrptophan Transport by B0At3
   chloride [extracellular] + Na+ [extracellular] + tryptophan [extracellular] → chloride [cytosol] + Na+ [cytosol] + tryptophan [cytosol]
   Genes: CLTRN and SLC6A18 Closed in the default model.

1331. MAR05546
   tyrosine [cytosol] + valine [extracellular] ⇌ tyrosine [extracellular] + valine [cytosol]
   Genes: SLC7A5
   Evidence: PMID 14770309, 14770310

1332. MAR05318
   Na+ [extracellular] + tyrosine [extracellular] → Na+ [cytosol] + tyrosine [cytosol]
   Genes: SLC6A19 or SLC6A14 Closed in the default model.

1333. MAR05074
   tyrosine [cytosol] → tyrosine [extracellular]
   Genes: (SLC7A8 and SLC3A2) or SLC7A2 or SLC7A5 or SLC16A10 or SLC36A1 or SLC7A1 or SLC43A1 or SLC7A7 or SLC7A3 or SLC43A2
   Evidence: PMID 12930836, 16288981, 911815, 10049700, 10574970, 11389679, 11557028, 11564694, 12824232, 14574404 Closed in the default model.

1334. MAR05703
   Na+ [extracellular] + tyrosine [extracellular] + valine [cytosol] → Na+ [cytosol] + tyrosine [cytosol] + valine [extracellular]
   Genes: SLC7A6
   Evidence: PMID 14770309, 14770310 Closed in the default model.

1335. MAR05774
   Na+ [extracellular] + tyrosine [cytosol] + valine [extracellular] → Na+ [cytosol] + tyrosine [extracellular] + valine [cytosol]
   Genes: SLC7A6
   Evidence: PMID 14770309, 14770310 Closed in the default model.

1336. Transport of L-Tyrosine by Atb0 Transporter
   chloride [extracellular] + 2 Na+ [extracellular] + tyrosine [extracellular] → chloride [cytosol] + 2 Na+ [cytosol] + tyrosine [cytosol]
   Genes: SLC6A14
   Evidence: PMID 18195088 Closed in the default model.

1337. MAR05099
   tyrosine [cytosol] + H+ [inner mitochondria] → H+ [mitochondria] + tyrosine [mitochondria]
   Evidence: PMID 12930836, 16288981, 911815, 10049700, 10574970, 11389679, 11557028, 11564694, 12824232, 14574404 Closed in the default model.

1338. Vesicular Transport
   tyrosine [cytosol] → tyrosine [mitochondria]
   Evidence: PMID 10049700, 10574970, 11389679, 11557028, 11564694, 12824232, 12930836, 14574404, 16288981, 911815

1339. Tyrosine Transport by B0At3
   chloride [extracellular] + Na+ [extracellular] + tyrosine [extracellular] → chloride [cytosol] + Na+ [cytosol] + tyrosine [cytosol]
   Genes: CLTRN and SLC6A18 Closed in the default model.

1340. MAR05794
   Na+ [extracellular] + threonine [extracellular] + valine [cytosol] → Na+ [cytosol] + threonine [cytosol] + valine [extracellular]
   Genes: SLC7A6
   Evidence: PMID 14770309, 14770310 Closed in the default model.

1341. MAR05779
   Na+ [extracellular] + threonine [cytosol] + valine [extracellular] → Na+ [cytosol] + threonine [extracellular] + valine [cytosol]
   Genes: SLC7A6
   Evidence: PMID 14770309, 14770310 Closed in the default model.

1342. Transport of L-Threonine by Atb0 Transporter
   chloride [extracellular] + 2 Na+ [extracellular] + threonine [extracellular] → chloride [cytosol] + 2 Na+ [cytosol] + threonine [cytosol]
   Genes: SLC6A14
   Evidence: PMID 18195088 Closed in the default model.

1343. MAR05952
   ornithine [extracellular] + threonine [cytosol] → ornithine [cytosol] + threonine [extracellular]
   Genes: SLC7A9 and SLC7A6 and SLC3A1
   Evidence: PMID 14770309, 14770310 Closed in the default model.

1344. MAR05117
   threonine [cytosol] → threonine [mitochondria]
   Evidence: PMID 911815, 12930836, 16288981 Closed in the default model.

1345. MAR05118
   valine [cytosol] + H+ [inner mitochondria] → H+ [mitochondria] + valine [mitochondria] Closed in the default model.

1346. Valine Reversible Mitochondrial Transport
   valine [cytosol] ⇌ valine [mitochondria]
   Evidence: PMID 11004451

1347. MAR09598
   chloride [extracellular] + 2 Na+ [extracellular] + valine [extracellular] → chloride [cytosol] + 2 Na+ [cytosol] + valine [cytosol]
   Genes: SLC6A9 or SLC6A14 Closed in the default model.

1348. Valine Transport by B0At3
   chloride [extracellular] + Na+ [extracellular] + valine [extracellular] → chloride [cytosol] + Na+ [cytosol] + valine [cytosol]
   Genes: CLTRN and SLC6A18 Closed in the default model.

1349. MAR05953
   homoserine [cytosol] + ornithine [extracellular] → homoserine [extracellular] + ornithine [cytosol]
   Genes: SLC7A9 and SLC7A6 and SLC3A1
   Evidence: PMID 14770309, 14770310 Closed in the default model.

1350. MAR06379
   homoserine [extracellular] + Na+ [extracellular] → homoserine [cytosol] + Na+ [cytosol]
   Genes: SLC7A2 or SLC7A1 or SLC7A3
   Evidence: PMID 12845534, 10823827, 11452978, 15632147 Closed in the default model.

1351. MAR05921
   homoserine [cytosol] + lysine [extracellular] → homoserine [extracellular] + lysine [cytosol]
   Genes: SLC7A9 and SLC7A6 and SLC3A1
   Evidence: PMID 14770309, 14770310 Closed in the default model.

1352. MAR06383
   H+ [cytosol] + homoserine [extracellular] + Na+ [extracellular] → H+ [extracellular] + homoserine [cytosol] + Na+ [cytosol]
   Genes: SLC7A2 or SLC7A1 or SLC7A3
   Evidence: PMID 12845534 Closed in the default model.

1353. MAR08016
   lysine [cytosol] → lysine [peroxisome] Closed in the default model.

1354. MAR08918
   lysine [cytosol] → lysine [nucleus] Closed in the default model.

1355. MAR05115
   phenylalanine [cytosol] + H+ [inner mitochondria] → H+ [mitochondria] + phenylalanine [mitochondria]

1356. MAR05116
   phenylalanine [mitochondria] + H+ [inner mitochondria] → H+ [mitochondria] + phenylalanine [cytosol] Closed in the default model.

1357. Transport of Methyl-Histidine by System L Transport (Lat2), EC 3.1.1.4
   phenylalanine [cytosol] + 3-Methylhistidine [extracellular] → phenylalanine [extracellular] + 3-Methylhistidine [cytosol]
   Evidence: PMID 2506342 Closed in the default model.

1358. Transport of Methyl-Histidine by System N Transport, EC 3.1.1.4
   Na+ [cytosol] + 3-Methylhistidine [cytosol] → Na+ [extracellular] + 3-Methylhistidine [extracellular]
   Evidence: PMID 2506342 Closed in the default model.

1359. Transport of Methyl-Histidine by System L Transport (Lat1), EC 3.1.1.4
   leucine [cytosol] + 3-Methylhistidine [extracellular] ⇌ leucine [extracellular] + 3-Methylhistidine [cytosol]
   Evidence: PMID 2506342

1360. Leucine Transport by B0At3
   chloride [extracellular] + leucine [extracellular] + Na+ [extracellular] → chloride [cytosol] + leucine [cytosol] + Na+ [cytosol]
   Genes: CLTRN and SLC6A18 Closed in the default model.

1361. Hydrolysis of Leucylleucine
   H2O + Leucylleucine ⇌ 2 leucine  (cytosol)
   Genes: LAP3
   Evidence: PMID 1908238, 1931152

1362. Transport of 3-O-Methyldopa
   leucine [cytosol] + 3-O-methyldopa [extracellular] ⇌ 3-O-methyldopa [cytosol] + leucine [extracellular]
   Evidence: PMID 2095572

1363. Transport of 3-Methoxy-Tyrosine into Mitochondrial
   3-O-methyldopa [cytosol] → 3-O-methyldopa [mitochondria] Closed in the default model.

1364. Mitochondrial Carrier (Mc) Tcdb:2.A.29.19.1
   citrulline [cytosol] + ornithine [mitochondria] → citrulline [mitochondria] + ornithine [cytosol]
   Genes: SLC25A2
   Evidence: PMID 14770309, 14770310 Closed in the default model.

1365. MAR06325
   histidine [cytosol] + H+ [inner mitochondria] → H+ [mitochondria] + histidine [mitochondria]
   Genes: SLC25A2 Closed in the default model.

1366. MAR06326
   histidine [mitochondria] + H+ [inner mitochondria] → H+ [mitochondria] + histidine [cytosol]
   Genes: SLC25A2
   Evidence: PMID 14598172, 8132483 Closed in the default model.

1367. MAR05105
   H+ [cytosol] + ornithine [mitochondria] → H+ [mitochondria] + ornithine [cytosol]
   Genes: SLC25A15 or SLC25A2
   Evidence: PMID 14598172, 8132483 Closed in the default model.

1368. MAR06321
   H+ [cytosol] + lysine [mitochondria] → H+ [mitochondria] + lysine [cytosol]
   Genes: SLC25A15 or SLC25A2
   Evidence: PMID 14598172, 8132483 Closed in the default model.

1369. MAR08917
   lysine [extracellular] + Na+ [extracellular] → lysine [cytosol] + Na+ [cytosol]
   Genes: SLC22A5 or SLC6A14

1370. MAR09596
   chloride [extracellular] + lysine [extracellular] + 2 Na+ [extracellular] → chloride [cytosol] + lysine [cytosol] + 2 Na+ [cytosol]
   Genes: SLC6A9 or SLC6A14

1371. MAR05107
   isoleucine [cytosol] + H+ [inner mitochondria] → H+ [mitochondria] + isoleucine [mitochondria] Closed in the default model.

1372. Transport of Isoleucine, Mitochondrial, EC 1.1.1.42
   isoleucine [cytosol] ⇌ isoleucine [mitochondria]
   Evidence: PMID 11004451

1373. MAR06384
   H+ [cytosol] + histidine [extracellular] + Na+ [extracellular] → H+ [extracellular] + histidine [cytosol] + Na+ [cytosol]
   Genes: SLC38A5 or SLC38A2 or SLC6A14
   Evidence: PMID 12845534 Closed in the default model.

1374. MAR09593
   chloride [extracellular] + histidine [extracellular] + 2 Na+ [extracellular] → chloride [cytosol] + histidine [cytosol] + 2 Na+ [cytosol]
   Genes: SLC6A9 or SLC6A14 Closed in the default model.

1375. Transport of Histidine by Y+Lat1 Or Y+Lat2 with Symporter of H
   arginine [cytosol] + H+ [extracellular] + histidine [extracellular] → arginine [extracellular] + H+ [cytosol] + histidine [cytosol]
   Genes: (SLC7A6 and SLC3A2) or (SLC7A7 and SLC3A2)
   Evidence: PMID 11546643, 18195088

1376. MAR04982
   sarcosine [cytosol] ⇌ sarcosine [extracellular]
   Evidence: PMID 11004451, 4684694, 5096515, 7388024

1377. MAR08731
   sarcosine [cytosol] ⇌ sarcosine [mitochondria]

1378. MAR03850
   sarcosine [cytosol] ⇌ sarcosine [peroxisome]

1379. Transport of L-Glutamine by Atb0 Transporter
   chloride [extracellular] + glutamine [extracellular] + 2 Na+ [extracellular] → chloride [cytosol] + glutamine [cytosol] + 2 Na+ [cytosol]
   Genes: SLC6A14
   Evidence: PMID 18195088 Closed in the default model.

1380. Glutamine Transport by B0At3
   chloride [extracellular] + glutamine [extracellular] + Na+ [extracellular] → chloride [cytosol] + glutamine [cytosol] + Na+ [cytosol]
   Genes: CLTRN and SLC6A18 Closed in the default model.

1381. Diffusion of Putriscine into the Endothelial Cells
   putrescine [extracellular] ⇌ putrescine [cytosol]
   Evidence: PMID 9505881, 11564949

1382. MAR04959
   putrescine [cytosol] → putrescine [mitochondria]
   Evidence: PMID 1526979 Closed in the default model.

1383. Transport of Hydroxy-Proline
   alanine [extracellular] + Na+ [extracellular] + trans-4-hydroxy-L-proline [cytosol] → alanine [cytosol] + Na+ [cytosol] + trans-4-hydroxy-L-proline [extracellular]
   Genes: SLC1A4
   Evidence: PMID 14502423, 17475673 Closed in the default model.

1384. Transport of L-Oh-Proline by the Apical Imino Amino Acid Transporters in Kidney And Intestine
   chloride [extracellular] + 2 Na+ [extracellular] + trans-4-hydroxy-L-proline [extracellular] → chloride [cytosol] + 2 Na+ [cytosol] + trans-4-hydroxy-L-proline [cytosol]
   Genes: CLTRN and SLC6A20
   Evidence: PMID 19657969, 15632147, 18195088, 18400692, 19184091 Closed in the default model.

1385. Transport of Trans-4-Hydroxy-L-Proline
   trans-4-hydroxy-L-proline [extracellular] ⇌ trans-4-hydroxy-L-proline [mitochondria]

1386. Alanine Transport by B0At3
   alanine [extracellular] + chloride [extracellular] + Na+ [extracellular] → alanine [cytosol] + chloride [cytosol] + Na+ [cytosol]
   Genes: CLTRN and SLC6A18 Closed in the default model.

1387. MAR09601
   beta-alanine [extracellular] + chloride [extracellular] + 2 Na+ [extracellular] → beta-alanine [cytosol] + chloride [cytosol] + 2 Na+ [cytosol]
   Genes: SLC6A6 or SLC6A9 or SLC6A14 Closed in the default model.

1388. MAR07736
   ATP [cytosol] + 3 beta-alanine [cytosol] + H2O [cytosol] → ADP [cytosol] + 3 beta-alanine [extracellular] + H+ [cytosol] + Pi [cytosol]
   Genes: SLC32A1

1389. MAR04952
   beta-alanine [extracellular] → beta-alanine [cytosol]
   Evidence: PMID 10721894, 11787643, 12269802, 12504794, 16955229, 17401668, 18599538, 3132542, 487087, 551321, 6418146, 7731061, 8010975, 8382624, 8654117, 8899554, 911815, 917262 Closed in the default model.

1390. MAR04953
   beta-alanine [cytosol] → beta-alanine [mitochondria]
   Evidence: PMID 10721894, 11787643, 12269802, 12504794, 16955229, 17401668, 18599538, 3132542, 487087, 551321, 6418146, 7731061, 8010975, 8382624, 8654117, 8899554, 911815, 917262 Closed in the default model.

1391. B-Alanine Secretion via Secretory Vesicle (ATP Driven), EC 2.3.1.65
   ATP [cytosol] + beta-alanine [cytosol] + H2O [cytosol] → ADP [cytosol] + beta-alanine [extracellular] + H+ [cytosol] + Pi [cytosol]
   Genes: SLC32A1
   Evidence: PMID 12750892, 15383652 Closed in the default model.

1392. MAR09602
   beta-alanine [extracellular] + 2 chloride [extracellular] + 3 Na+ [extracellular] → beta-alanine [cytosol] + 2 chloride [cytosol] + 3 Na+ [cytosol]
   Genes: SLC6A12 Closed in the default model.

1393. Transport of Beta Alanine by Pat1 in Renal And Intestinal Cells
   beta-alanine [extracellular] + H+ [extracellular] → beta-alanine [cytosol] + H+ [cytosol]
   Genes: SLC36A1
   Evidence: PMID 17123464, 18400692, 11390972, 15345686, 18195088

1394. MAR09603
   betaine [extracellular] + 2 chloride [extracellular] + 3 Na+ [extracellular] → betaine [cytosol] + 2 chloride [cytosol] + 3 Na+ [cytosol]
   Genes: SLC6A12 Closed in the default model.

1395. MAR09604
   4-aminobutyrate [extracellular] + 2 chloride [extracellular] + 3 Na+ [extracellular] → 4-aminobutyrate [cytosol] + 2 chloride [cytosol] + 3 Na+ [cytosol]
   Genes: SLC6A12 Closed in the default model.

1396. MAR07738
   3 4-aminobutyrate [cytosol] + ATP [cytosol] + H2O [cytosol] → 3 4-aminobutyrate [extracellular] + ADP [cytosol] + H+ [cytosol] + Pi [cytosol]
   Genes: SLC32A1

1397. MAR04691
   4-aminobutyrate [extracellular] + 2 Na+ [extracellular] → 4-aminobutyrate [cytosol] + 2 Na+ [cytosol]
   Genes: SLC6A13 or SLC6A12 or SLC6A11 or SLC6A1 Closed in the default model.

1398. MAR04692
   4-aminobutyrate [cytosol] ⇌ 4-aminobutyrate [mitochondria]

1399. GABA Secretion via Secretory Vesicle (ATP Driven)
   4-aminobutyrate [cytosol] + ATP [cytosol] + H2O [cytosol] → 4-aminobutyrate [extracellular] + ADP [cytosol] + H+ [cytosol] + Pi [cytosol]
   Genes: SLC32A1
   Evidence: PMID 12750892, 15383652 Closed in the default model.

1400. MAR08354
   4-aminobutyrate [extracellular] + H+ [extracellular] → 4-aminobutyrate [cytosol] + H+ [cytosol]
   Genes: SLC36A1

1401. MAR09613
   4-aminobutyrate [extracellular] + chloride [extracellular] + 2 Na+ [extracellular] → 4-aminobutyrate [cytosol] + chloride [cytosol] + 2 Na+ [cytosol]
   Genes: SLC6A13 or SLC6A11 or SLC6A1 Closed in the default model.

1402. GABA Transport by Bgt
   4-aminobutyrate [extracellular] + chloride [extracellular] + Na+ [extracellular] → 4-aminobutyrate [cytosol] + chloride [cytosol] + Na+ [cytosol]
   Genes: SLC6A12 Closed in the default model.

1403. MAR09620
   chloride [extracellular] + choline [extracellular] + Na+ [extracellular] → chloride [cytosol] + choline [cytosol] + Na+ [cytosol]
   Genes: SLC5A7 Closed in the default model.

1404. MAR04954
   choline [cytosol] ⇌ choline [extracellular]
   Genes: SLC44A1 or SLC22A2 or SLC44A2 or SLC44A5 or SLC44A3 or SLC22A1 or SLC22A5 or SLC44A4
   Evidence: PMID 16636297, 18632827, 8707261

1405. MAR07734
   choline [extracellular] + Na+ [extracellular] → choline [cytosol] + Na+ [cytosol]
   Genes: SLC5A7 Closed in the default model.

1406. MAR08657
   choline [cytosol] → choline [mitochondria] Closed in the default model.

1407. MAR08361
   choline [cytosol] → choline [nucleus] Closed in the default model.

1408. MAR08524
   choline [cytosol] → choline [Golgi apparatus] Closed in the default model.

1409. MAR08526
   choline [cytosol] → choline [endoplasmic reticulum] Closed in the default model.

1410. Chloride Transport via Hydroxide Antiport (2:1), EC 2.7.3.2
   2 chloride [extracellular] + H2O [cytosol] → 2 chloride [cytosol] + H2O [extracellular]
   Genes: SLC26A6
   Evidence: PMID 12759755 Closed in the default model.

1411. Neurotransmitter:Sodium Symporter (Nss) Tcdb:2.A.22.3.3, EC 2.3.1.86
   chloride [extracellular] + Na+ [extracellular] + taurine [extracellular] → chloride [cytosol] + Na+ [cytosol] + taurine [cytosol]
   Genes: SLC6A6
   Evidence: PMID 12719981

1412. MAR04986
   taurine [cytosol] ⇌ taurine [peroxisome]
   Genes: SLC6A6

1413. MAR05452
   Na+ [cytosol] + taurine [cytosol] ⇌ Na+ [peroxisome] + taurine [peroxisome]
   Genes: SLC6A6

1414. Secretion of Taurine
   taurine [cytosol] → taurine [extracellular]
   Evidence: PMID 14992263

1415. MAR05451
   2 Na+ [extracellular] + taurine [extracellular] → 2 Na+ [cytosol] + taurine [cytosol]
   Genes: SLC6A6

1416. Transport of Taurine by Pat1
   H+ [extracellular] + taurine [extracellular] → H+ [cytosol] + taurine [cytosol]
   Genes: SLC36A1
   Evidence: PMID 19074966, 18195088, 18400692, 15345686, 17123464, 11416204

1417. Transport of Guanidinoacetic Acid
   chloride [extracellular] + 2 Na+ [extracellular] + guanidinoacetate [extracellular] → chloride [cytosol] + guanidinoacetate [cytosol] + 2 Na+ [cytosol] Closed in the default model.

1418. Transport of Guanidinoacetic Acid
   guanidinoacetate [extracellular] ⇌ guanidinoacetate [cytosol]

1419. Transport of 3-Ureidopropionate
   chloride [extracellular] + 2 Na+ [extracellular] + 3-ureidopropionate [extracellular] → 3-ureidopropionate [cytosol] + chloride [cytosol] + 2 Na+ [cytosol] Closed in the default model.

1420. MAR04944
   formate [cytosol] → formate [mitochondria]
   Genes: SLC19A1
   Evidence: PMID 11300510, 16171773, 18288723, 3768436, 911815 Closed in the default model.

1421. MAR08871
   formate [cytosol] ⇌ formate [nucleus]

1422. MAR04942
   formate [cytosol] ⇌ formate [endoplasmic reticulum]
   Genes: SLC19A1
   Evidence: PMID 11300510, 16171773, 18288723, 3768436, 911815

1423. MAR06045
   (R)-3-hydroxybutanoate [cytosol] + propanoate [extracellular] → (R)-3-hydroxybutanoate [extracellular] + propanoate [cytosol]
   Genes: SLC16A8 or SLC16A6 or SLC16A7 or SLC16A3 or SLC16A1 or SLC16A4 or SLC16A5
   Evidence: PMID 12739169 Closed in the default model.

1424. Propionate Transport, Diffusion
   propanoate [extracellular] → propanoate [cytosol]
   Evidence: PMID 8135845 Closed in the default model.

1425. MAR05292
   acetate [cytosol] ⇌ acetate [mitochondria]
   Genes: SLC16A12 or SLC16A9 or SLC16A13
   Evidence: PMID 11004451, 911815

1426. MAR09679
   acetate [peroxisome] ⇌ acetate [cytosol]

1427. MAR08496
   acetate [cytosol] ⇌ acetate [Golgi apparatus]
   Genes: SLC16A12 or SLC16A9 or SLC16A13

1428. Acetate Mitochondrial Transport via Proton Symport, EC 2.1.1.4
   acetate [cytosol] + H+ [cytosol] → acetate [mitochondria] + H+ [mitochondria]
   Evidence: PMID 10198029, 15755952 Closed in the default model.

1429. MAR06052
   (R)-3-hydroxybutanoate [cytosol] + butyrate [extracellular] → (R)-3-hydroxybutanoate [extracellular] + butyrate [cytosol]
   Genes: SLC16A8 or SLC16A6 or SLC16A7 or SLC16A3 or SLC16A1 or SLC16A4 or SLC16A5
   Evidence: PMID 12739169 Closed in the default model.

1430. Butyrate Transport by Smct1
   butyrate [extracellular] + Na+ [extracellular] → butyrate [cytosol] + Na+ [cytosol]
   Genes: SLC5A8 Closed in the default model.

1431. MAR04977
   acetoacetate [cytosol] + H+ [cytosol] → acetoacetate [mitochondria] + H+ [mitochondria]
   Genes: SLC16A1
   Evidence: PMID 12739169, 18305372

1432. Acetoacetate Intracellular Transport Unknown Mechanism, EC 2.3.1.16
   acetoacetate [cytosol] → acetoacetate [peroxisome] Closed in the default model.

1433. MAR05016
   (R)-3-hydroxybutanoate [cytosol] + H+ [cytosol] → (R)-3-hydroxybutanoate [mitochondria] + H+ [mitochondria]
   Genes: SLC16A1
   Evidence: PMID 12739169, 18305372

1434. MAR05015
   (R)-3-hydroxybutanoate [mitochondria] + H+ [inner mitochondria] → (R)-3-hydroxybutanoate [cytosol] + H+ [mitochondria]

1435. MAR04738
   2-aminoadipate 6-semialdehyde [cytosol] + L-2-aminoadipate [mitochondria] ⇌ 2-aminoadipate 6-semialdehyde [mitochondria] + L-2-aminoadipate [cytosol]

1436. Transport of L-2-Aminoadipate
   L-2-aminoadipate [extracellular] ⇌ L-2-aminoadipate [cytosol]

1437. MAR05442
   ATP [cytosol] + GSH [cytosol] + H2O [cytosol] → ADP [cytosol] + GSH [extracellular] + H+ [cytosol] + Pi [cytosol]
   Genes: ABCC5 Closed in the default model.

1438. MAR06231
   GSH [cytosol] + HCO3- [cytosol] + prostaglandin D2 [extracellular] → GSH [extracellular] + HCO3- [extracellular] + prostaglandin D2 [cytosol]
   Genes: SLCO2A1
   Evidence: PMID 11076394, 11076396, 14579113 Closed in the default model.

1439. MAR04940
   GSH [cytosol] + Pi [mitochondria] → GSH [mitochondria] + Pi [cytosol]
   Genes: SLC25A10
   Evidence: PMID 15845418, 16600197, 9639574 Closed in the default model.

1440. MAR09014
   GSH [cytosol] → GSH [peroxisome]

1441. MAR01035
   GSH [cytosol] ⇌ GSH [endoplasmic reticulum]

1442. Utilized Transport, EC 1.8.1.9
   GSH [cytosol] → GSH [extracellular]
   Evidence: PMID 15845416 Closed in the default model.

1443. MAR08660
   cholate [extracellular] + 2 Na+ [extracellular] → cholate [cytosol] + 2 Na+ [cytosol]
   Genes: SLC10A1 or SLC10A2 Closed in the default model.

1444. MAR01666, EC 6.2.1.7
   cholate [mitochondria] → cholate [cytosol]
   Genes: SLC27A5 or SLC27A2
   Evidence: PMID 12543708

1445. MAR01679
   5beta-cholestane-3alpha,7alpha-diol [cytosol] → 5beta-cholestane-3alpha,7alpha-diol [mitochondria]
   Evidence: PMID 12543708 Closed in the default model.

1446. MAR01694, EC 2.3.1.176, 2.3.1.16
   3alpha,7alpha-dihydroxy-5beta-cholestanate [cytosol] → 3alpha,7alpha-dihydroxy-5beta-cholestanate [mitochondria]
   Genes: ACAA1 or HADHB or MYO5B or ACAA2
   Evidence: PMID 12543708 Closed in the default model.

1447. Lipid, Flip-Flop Intracellular Transport, EC 4.1.1.34
   3alpha,7alpha-dihydroxy-5beta-cholestanate [mitochondria] → 3alpha,7alpha-dihydroxy-5beta-cholestanate [peroxisome]
   Evidence: PMID 12840657 Closed in the default model.

1448. MAR01695
   3alpha,7alpha-dihydroxy-5beta-cholestanate [cytosol] → 3alpha,7alpha-dihydroxy-5beta-cholestanate [endoplasmic reticulum]
   Evidence: PMID 12543708 Closed in the default model.

1449. MAR01696
   3alpha,7alpha-dihydroxy-5beta-cholestanate [cytosol] + ATP [cytosol] + H2O [cytosol] → 3alpha,7alpha-dihydroxy-5beta-cholestanate [peroxisome] + ADP [cytosol] + H+ [cytosol] + Pi [cytosol]
   Genes: ABCD3
   Evidence: PMID 17173541 Closed in the default model.

1450. MAR01701
   25(R)DHCA-CoA [cytosol] ⇌ 25(R)DHCA-CoA [peroxisome]
   Evidence: PMID 12543708

1451. MAR01702
   25(R)DHCA-CoA [endoplasmic reticulum] + 2 ATP [endoplasmic reticulum] + 2 H2O [endoplasmic reticulum] → 25(R)DHCA-CoA [peroxisome] + 2 ADP [endoplasmic reticulum] + 2 H+ [endoplasmic reticulum] + 2 Pi [endoplasmic reticulum]
   Evidence: PMID 12543708, 17034878 Closed in the default model.

1452. MAR01717
   chenodeoxycholoyl-CoA [cytosol] ⇌ chenodeoxycholoyl-CoA [peroxisome]
   Evidence: PMID 10884298, 6469982

1453. MAR01725
   chenodeoxycholoyl-CoA [cytosol] → chenodeoxycholoyl-CoA [endoplasmic reticulum]
   Evidence: PMID 10884298, 6469982 Closed in the default model.

1454. MAR01744
   5beta-cholestan-3alpha,7alpha,12alpha,24(S)-tetrol [cytosol] → 5beta-cholestan-3alpha,7alpha,12alpha,24(S)-tetrol [mitochondria]
   Evidence: PMID 12543708 Closed in the default model.

1455. MAR01745
   5beta-cholestan-3alpha,7alpha,24(S)-triol [cytosol] → 5beta-cholestan-3alpha,7alpha,24(S)-triol [mitochondria]
   Evidence: PMID 12543708 Closed in the default model.

1456. MAR01752
   tetraHCA [mitochondria] → tetraHCA [cytosol]
   Evidence: PMID 12543708 Closed in the default model.

1457. MAR01753
   3,7,24THCA [mitochondria] → 3,7,24THCA [cytosol]
   Evidence: PMID 12543708 Closed in the default model.

1458. MAR01758
   25(R)TetraHCA-CoA [cytosol] → 25(R)TetraHCA-CoA [peroxisome]
   Evidence: PMID 12543708 Closed in the default model.

1459. MAR01759
   3,7,24THCA-CoA [cytosol] → 3,7,24THCA-CoA [peroxisome]
   Evidence: PMID 12543708 Closed in the default model.

1460. MAR01764
   27-hydroxycholesterol [cytosol] → 27-hydroxycholesterol [mitochondria] Closed in the default model.

1461. MAR01772
   5beta-cholestane-3alpha,7alpha,12alpha,26-tetrol [cytosol] → 5beta-cholestane-3alpha,7alpha,12alpha,26-tetrol [mitochondria]
   Evidence: PMID 12543708 Closed in the default model.

1462. MAR01774
   5beta-cholestane-3alpha,7alpha,26-triol [cytosol] → 5beta-cholestane-3alpha,7alpha,26-triol [mitochondria]
   Evidence: PMID 12543708 Closed in the default model.

1463. MAR01854
   chenodiol [cytosol] → chenodiol [endoplasmic reticulum]
   Evidence: PMID 15975683 Closed in the default model.

1464. MAR01857
   2 ATP [peroxisome] + 2 H2O [peroxisome] + taurocholate [peroxisome] → 2 ADP [peroxisome] + 2 H+ [peroxisome] + 2 Pi [peroxisome] + taurocholate [extracellular]
   Evidence: PMID 12663868, 14716480, 15209530, 15297262, 1599411, 17416343, 9068608 Closed in the default model.

1465. MAR01855
   Na+ [extracellular] + taurocholate [extracellular] → Na+ [cytosol] + taurocholate [cytosol]
   Genes: SLC10A1
   Evidence: PMID 6469982 Closed in the default model.

1466. Bile Acid Transport by ABCa8
   ATP [cytosol] + H2O [cytosol] + taurocholate [extracellular] → ADP [cytosol] + H+ [cytosol] + Pi [cytosol] + taurocholate [cytosol]
   Genes: ABCA8 Closed in the default model.

1467. MAR01861
   2 ATP [peroxisome] + 2 H2O [peroxisome] + taurochenodeoxycholate [peroxisome] → 2 ADP [peroxisome] + 2 H+ [peroxisome] + 2 Pi [peroxisome] + taurochenodeoxycholate [extracellular]
   Evidence: PMID 15297262, 17416343 Closed in the default model.

1468. Bile Acid Intracellular Transport, EC 4.2.1.17
   taurochenodeoxycholate [extracellular] → taurochenodeoxycholate [cytosol] Closed in the default model.

1469. MAR04271, EC 1.6.1.1, 1.6.1.2
   NADH [mitochondria] + NADP+ [mitochondria] + H+ [inner mitochondria] → H+ [mitochondria] + NAD+ [mitochondria] + NADPH [mitochondria]
   Genes: NNT
   Evidence: PMID 10216162, 12223207

1470. MAR00004
   1-acylglycerol-chylomicron pool [extracellular] → 1-acylglycerol-chylomicron pool [cytosol] Closed in the default model.

1471. MAR00015
   NEFA blood pool in → 0.0048 (10Z)-heptadecenoic acid + 0.0016 (11Z,14Z)-eicosadienoic acid + 0.0016 (11Z,14Z,17Z)-eicosatrienoic acid + 0.0001 (13Z)-eicosenoic acid + 0.0001 (13Z)-octadecenoic acid + 0.0001 (13Z,16Z)-docosadienoic acid + 0.0001 (4Z,7Z,10Z,13Z,16Z)-DPA + 0.0001 (6Z,9Z)-octadecadienoic acid + 0.0001 (6Z,9Z,12Z,15Z,18Z)-TPA + 0.0001 (6Z,9Z,12Z,15Z,18Z,21Z)-THA + 0.0001 (7Z)-octadecenoic acid + 0.0001 (7Z)-tetradecenoic acid + 0.0001 (9E)-tetradecenoic acid + 0.0001 (9Z,12Z,15Z,18Z)-TTA + 0.0001 (9Z,12Z,15Z,18Z,21Z)-TPA + 0.0001 10,13,16,19-docosatetraenoic acid + 0.0001 10,13,16-docosatriynoic acid + 0.0001 12,15,18,21-tetracosatetraenoic acid + 0.0001 13,16,19-docosatrienoic acid + 0.0001 7-palmitoleic acid + 0.0001 8,11-eicosadienoic acid + 0.0001 9-eicosenoic acid + 0.0001 9-heptadecylenic acid + 0.0017 adrenic acid + 0.0137 arachidonate + 0.0007 behenic acid + 0.0005 cerotic acid + 0.0001 cis-cetoleic acid + 0.0002 cis-erucic acid + 0.0001 cis-gondoic acid + 0.0001 cis-vaccenic acid + 0.0046 DHA + 0.0025 dihomo-gamma-linolenate + 0.0019 DPA + 0.0011 eicosanoate + 0.0001 elaidate + 0.002 EPA + 0.0048 gamma-linolenate + 0.0001 henicosanoic acid + 0.0034 lauric acid + 0.0012 lignocerate + 0.071 linoleate + 0.0005 linolenate + 0.0056 margaric acid + 0.0005 mead acid + 0.0283 myristic acid + 0.0003 nervonic acid + 0.0001 nonadecylic acid + 0.3746 oleate + 0.0001 omega-3-arachidonic acid + 0.2949 palmitate + 0.0686 palmitolate + 0.003 pentadecylic acid + 0.0001 physeteric acid + 0.1031 stearate + 0.0001 stearidonic acid + 0.0002 tricosanoic acid + 0.0001 tridecylic acid + 0.0001 ximenic acid  (extracellular) Closed in the default model.

1472. MAR00240
   (10Z)-heptadecenoic acid [extracellular] → (10Z)-heptadecenoic acid [cytosol]
   Genes: SLC27A6 or FABP3 or SLC27A1 or CD36 or SLC27A3 or FABP2 or FABP1 or FABP7 or FABP5 or SLC27A4 or FABP6 or FABP4 or FABP12 or FABP9

1473. MAR00243
   (10Z)-heptadecenoic acid [cytosol] + ATP [cytosol] + H2O [cytosol] → (10Z)-heptadecenoic acid [extracellular] + ADP [cytosol] + H+ [cytosol] + Pi [cytosol]
   Genes: ABCA1 Closed in the default model.

1474. MAR00428
   (11Z,14Z)-eicosadienoic acid [extracellular] → (11Z,14Z)-eicosadienoic acid [cytosol]
   Genes: SLC27A6 or FABP3 or SLC27A1 or CD36 or SLC27A3 or FABP2 or FABP1 or FABP7 or FABP5 or SLC27A4 or FABP6 or FABP4 or FABP12 or FABP9

1475. MAR00431
   (11Z,14Z)-eicosadienoic acid [cytosol] + ATP [cytosol] + H2O [cytosol] → (11Z,14Z)-eicosadienoic acid [extracellular] + ADP [cytosol] + H+ [cytosol] + Pi [cytosol]
   Genes: ABCA1 Closed in the default model.

1476. MAR00380
   (11Z,14Z,17Z)-eicosatrienoic acid [extracellular] → (11Z,14Z,17Z)-eicosatrienoic acid [cytosol]
   Genes: SLC27A6 or FABP3 or SLC27A1 or CD36 or SLC27A3 or FABP2 or FABP1 or FABP7 or FABP5 or SLC27A4 or FABP6 or FABP4 or FABP12 or FABP9

1477. MAR00383
   (11Z,14Z,17Z)-eicosatrienoic acid [cytosol] + ATP [cytosol] + H2O [cytosol] → (11Z,14Z,17Z)-eicosatrienoic acid [extracellular] + ADP [cytosol] + H+ [cytosol] + Pi [cytosol]
   Genes: ABCA1 Closed in the default model.

1478. MAR00288
   (13Z)-eicosenoic acid [extracellular] → (13Z)-eicosenoic acid [cytosol]
   Genes: SLC27A6 or FABP3 or SLC27A1 or CD36 or SLC27A3 or FABP2 or FABP1 or FABP7 or FABP5 or SLC27A4 or FABP6 or FABP4 or FABP12 or FABP9

1479. MAR00291
   (13Z)-eicosenoic acid [cytosol] + ATP [cytosol] + H2O [cytosol] → (13Z)-eicosenoic acid [extracellular] + ADP [cytosol] + H+ [cytosol] + Pi [cytosol]
   Genes: ABCA1 Closed in the default model.

1480. MAR00254
   (13Z)-octadecenoic acid [extracellular] → (13Z)-octadecenoic acid [cytosol]
   Genes: SLC27A6 or FABP3 or SLC27A1 or CD36 or SLC27A3 or FABP2 or FABP1 or FABP7 or FABP5 or SLC27A4 or FABP6 or FABP4 or FABP12 or FABP9 Closed in the default model.

1481. MAR00257
   (13Z)-octadecenoic acid [cytosol] + ATP [cytosol] + H2O [cytosol] → (13Z)-octadecenoic acid [extracellular] + ADP [cytosol] + H+ [cytosol] + Pi [cytosol]
   Genes: ABCA1 Closed in the default model.

1482. MAR00432
   (13Z,16Z)-docosadienoic acid [extracellular] → (13Z,16Z)-docosadienoic acid [cytosol]
   Genes: SLC27A6 or FABP3 or SLC27A1 or CD36 or SLC27A3 or FABP2 or FABP1 or FABP7 or FABP5 or SLC27A4 or FABP6 or FABP4 or FABP12 or FABP9 Closed in the default model.

1483. MAR00435
   (13Z,16Z)-docosadienoic acid [cytosol] + ATP [cytosol] + H2O [cytosol] → (13Z,16Z)-docosadienoic acid [extracellular] + ADP [cytosol] + H+ [cytosol] + Pi [cytosol]
   Genes: ABCA1

1484. MAR00424
   (4Z,7Z,10Z,13Z,16Z)-DPA [extracellular] → (4Z,7Z,10Z,13Z,16Z)-DPA [cytosol]
   Genes: SLC27A6 or FABP3 or SLC27A1 or CD36 or SLC27A3 or FABP2 or FABP1 or FABP7 or FABP5 or SLC27A4 or FABP6 or FABP4 or FABP12 or FABP9 Closed in the default model.

1485. MAR00427
   (4Z,7Z,10Z,13Z,16Z)-DPA [cytosol] + ATP [cytosol] + H2O [cytosol] → (4Z,7Z,10Z,13Z,16Z)-DPA [extracellular] + ADP [cytosol] + H+ [cytosol] + Pi [cytosol]
   Genes: ABCA1 Closed in the default model.

1486. MAR00274
   (6Z,9Z)-octadecadienoic acid [extracellular] → (6Z,9Z)-octadecadienoic acid [cytosol]
   Genes: SLC27A6 or FABP3 or SLC27A1 or CD36 or SLC27A3 or FABP2 or FABP1 or FABP7 or FABP5 or SLC27A4 or FABP6 or FABP4 or FABP12 or FABP9 Closed in the default model.

1487. MAR00277
   (6Z,9Z)-octadecadienoic acid [cytosol] + ATP [cytosol] + H2O [cytosol] → (6Z,9Z)-octadecadienoic acid [extracellular] + ADP [cytosol] + H+ [cytosol] + Pi [cytosol]
   Genes: ABCA1 Closed in the default model.

1488. MAR00420
   (6Z,9Z,12Z,15Z,18Z)-TPA [extracellular] → (6Z,9Z,12Z,15Z,18Z)-TPA [cytosol]
   Genes: SLC27A6 or FABP3 or SLC27A1 or CD36 or SLC27A3 or FABP2 or FABP1 or FABP7 or FABP5 or SLC27A4 or FABP6 or FABP4 or FABP12 or FABP9

1489. MAR00423
   (6Z,9Z,12Z,15Z,18Z)-TPA [cytosol] + ATP [cytosol] + H2O [cytosol] → (6Z,9Z,12Z,15Z,18Z)-TPA [extracellular] + ADP [cytosol] + H+ [cytosol] + Pi [cytosol]
   Genes: ABCA1 Closed in the default model.

1490. MAR00372
   (6Z,9Z,12Z,15Z,18Z,21Z)-THA [extracellular] → (6Z,9Z,12Z,15Z,18Z,21Z)-THA [cytosol]
   Genes: SLC27A6 or FABP3 or SLC27A1 or CD36 or SLC27A3 or FABP2 or FABP1 or FABP7 or FABP5 or SLC27A4 or FABP6 or FABP4 or FABP12 or FABP9

1491. MAR00375
   (6Z,9Z,12Z,15Z,18Z,21Z)-THA [cytosol] + ATP [cytosol] + H2O [cytosol] → (6Z,9Z,12Z,15Z,18Z,21Z)-THA [extracellular] + ADP [cytosol] + H+ [cytosol] + Pi [cytosol]
   Genes: ABCA1 Closed in the default model.